One subsystem of AGORA2 Staphylococcus aureus M0999, a genome-scale metabolic model of Staphylococcus aureus M0999, version 2.01: 10 reactions and 4 genes.

1. DCMP Deaminase, EC 3.5.4.12
   dCMP + H2O + H+ <-> dUMP + Ammonium  (cytosol)
   Genes: U3Y_RS11500

2. 5-Nucleotidase (dUMP), EC 3.1.3.5, 3.1.3.89
   dUMP + H2O -> Deoxyuridine + phosphate  (cytosol)
   Genes: U3Y_RS17315

3. 5-Nucleotidase (UMP), EC 3.1.3.5
   H2O + UMP -> phosphate + Uridine  (cytosol)
   Genes: U3Y_RS17315

4. Pyrimidine-Nucleoside Phosphorylase (Uracil), EC 2.4.2.2, 2.4.2.3
   phosphate + Uridine <-> alpha-D-Ribose 1-phosphate + uracil  (cytosol)
   Genes: U3Y_RS14350

5. pyrimidine nucleoside phosphorylase cytosine, EC 2.4.2.2
   cytosine + alpha-D-Ribose 1-phosphate <-> Cytidine + phosphate  (cytosol)
   Genes: U3Y_RS14350

6. Cytidine Deaminase, EC 3.5.4.5
   Cytidine + H2O + H+ -> Ammonium + Uridine  (cytosol)
   Genes: U3Y_RS11400

7. 5-Nucleotidase (dCMP), EC 3.1.3.5, 3.1.3.89
   dCMP + H2O -> Deoxycytidine + phosphate  (cytosol)
   Genes: U3Y_RS17315

8. Deoxycytidine Deaminase, EC 3.5.4.5
   Deoxycytidine + H2O + H+ -> Deoxyuridine + Ammonium  (cytosol)
   Genes: U3Y_RS11400

9. 5-Nucleotidase (CMP), EC 3.1.3.5, 3.1.3.91
   CMP + H2O -> Cytidine + phosphate  (cytosol)
   Genes: U3Y_RS17315

10. 5-Nucleotidase (dTMP), EC 3.1.3.35, 3.1.3.5, 3.1.3.89
   dTMP + H2O -> phosphate + Thymidine  (cytosol)
   Genes: U3Y_RS17315

Genes: U3Y_RS11400, U3Y_RS11500, U3Y_RS17315, U3Y_RS14350

Subsystem: Pyrimidine catabolism